De Novo Triacylglycerol Biosynthesis TG(i-24:0/17:0/i-17:0) (SMP0042647, PW043551)

Organism: Homo sapiens
Category: Metabolic

Summary:
A triglyceride (TG, triacylglycerol, TAG, or triacylglyceride) is an ester derived from glycerol and three fatty acids. Triglycerides are the main constituents of body fat in humans and other animals, as well as vegetable fat. They are also present in the blood to enable the bidirectional transference of adipose fat and blood glucose from the liver, and are a major component of human skin oils. (Wikipedia) De novo biosynthesis of triglycerides is also known as the phosphatidic acid pathway, and it is mainly associated with the liver and adipose tissue. All membrane-localized enzymes are coloured dark green in the image. First, dihydroxyacetone phosphate (or glycerone phosphate) from glycolysis is used by the cytosolic enzyme glycerol-3-phosphate dehydrogenase [NAD(+)] to synthesize sn-glycerol 3-phosphate. Second, the mitochondrial outer membrane enzyme glycerol-3-phosphate acyltransferase esterifies an acyl-group to the sn-1 position of sn-glycerol 3-phosphate to form 1-acyl-sn-glycerol 3-phosphate (lysophosphatidic acid or LPA). The next three steps are localized to the endoplasmic reticulum membrane. The enzyme 1-acyl-sn-glycerol-3-phosphate acyltransferase converts LPA into phosphatidic acid (1,2-diacyl-sn-glycerol 3-phosphate) by esterifying an acyl-group to the sn-2 position of the glycerol backbone. Next, magnesium-dependent phosphatidate phosphatase catalyzes the conversion of phosphatidic acid into diacylglycerol. Last, the enzyme diacylglycerol O-acyltransferase synthesizes triacylglycerol from diacylglycerol and a fatty acyl-CoA.

Steps:
1. NADH + Dihydroxyacetone phosphate + Hydrogen Ion => NAD + Glycerol 3-phosphate; enzyme: Glycerol-3-phosphate dehydrogenase [NAD(+)], cytoplasmic (GPD1)
2. Isotetracosanoyl-CoA + Glycerol 3-phosphate => Coenzyme A + LPA(i-24:0/0:0); enzyme: Glycerol-3-phosphate acyltransferase 1, mitochondrial (GPAM)
3. Heptadecanoyl-CoA + LPA(i-24:0/0:0) => Coenzyme A + PA(i-24:0/17:0); enzyme: 1-acyl-sn-glycerol-3-phosphate acyltransferase alpha (AGPAT1)
4. PA(i-24:0/17:0) + Water => DG(i-24:0/17:0/0:0) + Phosphate; enzyme: Phosphatidate phosphatase LPIN1 (LPIN1)
5. DG(i-24:0/17:0/0:0) + Isoheptadecanoyl-CoA => Coenzyme A + TG(i-24:0/17:0/i-17:0); enzyme: Diacylglycerol O-acyltransferase 1 (DGAT1)

Linked pathways:
Glycolysis via Dihydroxyacetone phosphate

Proteins:
Glycerol-3-phosphate acyltransferase 1, mitochondrial (GPAM, Q9HCL2); Glycerol-3-phosphate dehydrogenase [NAD(+)], cytoplasmic (GPD1, P21695); 1-acyl-sn-glycerol-3-phosphate acyltransferase alpha (AGPAT1, Q99943); Diacylglycerol O-acyltransferase 1 (DGAT1, O75907); Phosphatidate phosphatase LPIN1 (LPIN1, Q14693)

Metabolites:
Coenzyme A; DG(i-24:0/17:0/0:0); Dihydroxyacetone phosphate; Glycerol 3-phosphate; Heptadecanoyl-CoA; Hydrogen Ion; Isoheptadecanoyl-CoA; Isotetracosanoyl-CoA; LPA(i-24:0/0:0); NAD; NADH; PA(i-24:0/17:0); Phosphate; TG(i-24:0/17:0/i-17:0); Water

References:
PMID 18238778, PMID 21873652, PMID 16214399, PMID 8944226, PMID 24549054, PMID 7772607, PMID 14702039, PMID 17974005